Model Exported from COBRA Toolbox (pwendering/COMMIT): Reactions with no subsystem (part 8 of 8)
Organism: an organism or community that the file does not name
1652 reactions and 795 genes.

- H2O + NMN → N Ribosylnicotinamide C11H15N2O5 + Phosphate in the cytosol. MNXR101970_c, no gene assigned.
- N Ribosylnicotinamide C11H15N2O5 + ATP → H+ + NMN + ADP in the cytosol. MNXR104069_c, encoded by Soil748|Soil748.peg.3069.
- H2O + NMN → H+ + Alpha-D-Ribose 5-phosphate + Nicotinamide in the cytosol. MNXR101971_c, no gene assigned.
- H2O + Nicotinamide → Ammonium + Nicotinate in the cytosol. MNXR101977_c, encoded by Soil748|Soil748.peg.2708.
- H2O + NMN → 2 Ammonium + Nicotinate D-ribonucleotide in the cytosol. MNXR101969_c, encoded by Soil748|Soil748.peg.2544.
- N Ribosylnicotinamide C11H15N2O5 + Phosphate → H+ + Nicotinamide + Alpha-D-Ribose 1-phosphate in the cytosol. MNXR103048_c, encoded by Soil748|Soil748.peg.234.
- N Ribosylnicotinamide C11H15N2O5 + H2O → H+ + Nicotinamide + D-Ribose in the cytosol. MNXR106899_c, encoded by Soil748|Soil748.peg.47.
- H+ + Nicotinamide adenine dinucleotide - reduced + Ubiquinone → Ubiquinol + Nicotinamide adenine dinucleotide in the cytosol. MNXR101870_c, encoded by Soil748|Soil748.peg.3624 and Soil748|Soil748.peg.3625 and Soil748|Soil748.peg.3626 and Soil748|Soil748.peg.3627 and Soil748|Soil748.peg.3628 and Soil748|Soil748.peg.3629 and Soil748|Soil748.peg.3631 and Soil748|Soil748.peg.3632 and Soil748|Soil748.peg.3633 and Soil748|Soil748.peg.3634 and Soil748|Soil748.peg.3635 and Soil748|Soil748.peg.3636 and Soil748|Soil748.peg.3637.
- H+ + Nicotinamide adenine dinucleotide - reduced + Menaquinone 7 C46H64O2 → Menaquinol 7 C46H66O2 + Nicotinamide adenine dinucleotide in the cytosol. MNXR101871_c, encoded by Soil748|Soil748.peg.1266 or Soil748|Soil748.peg.2856.
- H+ + Nicotinamide adenine dinucleotide - reduced + Ubiquinone-8 → Ubiquinol-8 + Nicotinamide adenine dinucleotide in the cytosol. MNXR101872_c, encoded by Soil748|Soil748.peg.1266 or (Soil748|Soil748.peg.3624 and Soil748|Soil748.peg.3625 and Soil748|Soil748.peg.3626 and Soil748|Soil748.peg.3627 and Soil748|Soil748.peg.3628 and Soil748|Soil748.peg.3629 and Soil748|Soil748.peg.3631 and Soil748|Soil748.peg.3632 and Soil748|Soil748.peg.3633 and Soil748|Soil748.peg.3634 and Soil748|Soil748.peg.3635 and Soil748|Soil748.peg.3636 and Soil748|Soil748.peg.3637).
- ATP + Nicotinamide adenine dinucleotide → H+ + Nicotinamide adenine dinucleotide phosphate + ADP in the cytosol. MNXR101882_c, encoded by Soil748|Soil748.peg.3766.
- H+ + Ubiquinone-8 + Nicotinamide adenine dinucleotide phosphate - reduced → Ubiquinol-8 + Nicotinamide adenine dinucleotide phosphate in the cytosol. MNXR101891_c, encoded by Soil748|Soil748.peg.128.
- Nicotinamide adenine dinucleotide phosphate - reduced + Nicotinamide adenine dinucleotide → Nicotinamide adenine dinucleotide - reduced + Nicotinamide adenine dinucleotide phosphate in the cytosol. MNXR101898_c, encoded by Soil748|Soil748.peg.775 and Soil748|Soil748.peg.776.
- 3 H+ [cytosol] + H2O [cytosol] + Nicotinamide adenine dinucleotide phosphate - reduced [cytosol] + CO2 [extracellular space] + Plastoquinone [extracellular space] → Nicotinamide adenine dinucleotide phosphate [cytosol] + Bicarbonate [cytosol] + 3 H+ [extracellular space] + Plastoquinol [extracellular space]. MNXR138652_e, encoded by (Soil748|Soil748.peg.1017 and Soil748|Soil748.peg.3651 and Soil748|Soil748.peg.3654 and Soil748|Soil748.peg.3656 and Soil748|Soil748.peg.3657) or (Soil748|Soil748.peg.1017 and Soil748|Soil748.peg.3651 and Soil748|Soil748.peg.3652 and Soil748|Soil748.peg.3654 and Soil748|Soil748.peg.3656 and Soil748|Soil748.peg.3657).
- ATP + GDP ⇌ GTP + ADP in the cytosol. MNXR96119_c, encoded by Soil748|Soil748.peg.2589.
- H+ ⇌ in the cytosol. MNXR101948_c, spontaneous (no gene).
- H+ + Ammonium hydroxide ⇌ Ammonium + H2O in the cytosol. MNXR101949_c, no gene assigned.
- H+ + Nicotinamide adenine dinucleotide - reduced + O2 → Hydrogen peroxide + Nicotinamide adenine dinucleotide in the cytosol. MNXR102010_c, encoded by Soil748|Soil748.peg.1101.
- H2O + CMP → Cytidine + Phosphate in the cytosol. MNXR102034_c, encoded by Soil748|Soil748.peg.2716.
- H+ + H2O + Cytidine → Ammonium + Uridine in the cytosol. MNXR97039_c, encoded by Soil748|Soil748.peg.224.
- H2O + Cytidine → D-Ribose + Cytosine in the cytosol. MNXR97040_c, encoded by Soil748|Soil748.peg.47.
- ATP + Cytidine → H+ + CMP + ADP in the cytosol. MNXR97041_c, encoded by Soil748|Soil748.peg.1539.
- Cytidine + GTP → H+ + GDP + CMP in the cytosol. MNXR97042_c, encoded by Soil748|Soil748.peg.1539 or Soil748|Soil748.peg.229.
- AMP + H2O → Adenosine + Phosphate in the cytosol. MNXR102037_c, encoded by Soil748|Soil748.peg.2716.
- H2O + ATP → H+ + ADP + Phosphate in the cytosol. MNXR96131_c, encoded by Soil748|Soil748.peg.1278 or Soil748|Soil748.peg.2145 or Soil748|Soil748.peg.3074.
- H2O + GTP → H+ + GDP + Phosphate in the cytosol. MNXR102043_c, encoded by Soil748|Soil748.peg.1278.
- H2O + GTP → H+ + Diphosphate + GMP in the cytosol. MNXR102052_c, encoded by Soil748|Soil748.peg.120 or Soil748|Soil748.peg.3268.
- H2O + ATP → H+ + Diphosphate + AMP in the cytosol. MNXR102054_c, encoded by Soil748|Soil748.peg.3268.
- H2O + GTP → Inorganic triphosphate + Guanosine in the cytosol. MNXR102058_c, encoded by Soil748|Soil748.peg.2438.
- H+ + Orotidine 5'-phosphate → CO2 + UMP in the cytosol. MNXR102190_c, encoded by Soil748|Soil748.peg.3728.
- H2O + 1,2-didodecanoyl-sn-glycerol 3-phosphate → 1,2-Diacyl-sn-glycerol (didodecanoyl, n-C12:0) + Phosphate in the extracellular space. MNXR102347_e, no gene assigned.
- H2O + 1,2-ditetradec-7-enoyl-sn-glycerol 3-phosphate → 1,2-Diacyl-sn-glycerol (ditetradec-7-enoyl, n-C14:1) + Phosphate in the extracellular space. MNXR102349_e, no gene assigned.
- H2O + 1,2-dihexadec-9-enoyl-sn-glycerol 3-phosphate → 1,2-Diacyl-sn-glycerol (dihexadec-9-enoyl, n-C16:1) + Phosphate in the extracellular space. MNXR102353_e, no gene assigned.
- H2O + 1,2-dioctadec-11-enoyl-sn-glycerol 3-phosphate → 1,2-Diacyl-sn-glycerol (dioctadec-11-enoyl, n-C18:1) + Phosphate in the extracellular space. MNXR102356_e, no gene assigned.
- H2O + Phosphatidylglycerophosphate (didodecanoyl, n-C12:0) → Phosphatidylglycerol (didodecanoyl, n-C12:0) + Phosphate in the extracellular space. MNXR102560_e, no gene assigned.
- Phosphatidylglycerol (didodecanoyl, n-C12:0) + H2O → H+ + Dodecanoate (n-C12:0) + 2-Acyl-sn-glycero-3-phosphoglycerol (n-C12:0) in the extracellular space. MNXR102981_e, no gene assigned.
- Phosphatidylglycerol (didodecanoyl, n-C12:0) + H2O → H+ + Dodecanoate (n-C12:0) + 1-Acyl-sn-glycero-3-phosphoglycerol (n-C12:0) in the extracellular space. MNXR103003_e, no gene assigned.
- H2O + 1-Acyl-sn-glycero-3-phosphoglycerol (n-C12:0) → H+ + Dodecanoate (n-C12:0) + Glycerophosphoglycerol in the extracellular space. MNXR101155_e, no gene assigned.
- H2O + Phosphatidylglycerophosphate (ditetradecanoyl, n-C14:0) → Phosphatidylglycerol (ditetradecanoyl, n-C14:0) + Phosphate in the extracellular space. MNXR102561_e, no gene assigned.
- 2 Phosphatidylglycerol (ditetradecanoyl, n-C14:0) ⇌ Glycerol + Cardiolipin (tetratetradecanoyl, n-C14:0) in the extracellular space. MNXR96782_e, encoded by Soil748|Soil748.peg.2797.
- H2O + Cardiolipin (tetratetradecanoyl, n-C14:0) → H+ + 1,2-ditetradecanoyl-sn-glycerol 3-phosphate + Phosphatidylglycerol (ditetradecanoyl, n-C14:0) in the extracellular space. MNXR96775_e, no gene assigned.
- H2O + 1,2-ditetradecanoyl-sn-glycerol 3-phosphate → 1,2-Diacyl-sn-glycerol (ditetradecanoyl, n-C14:0) + Phosphate in the extracellular space. MNXR102348_e, no gene assigned.
- H2O + 1,2-ditetradecanoyl-sn-glycerol 3-phosphate → H+ + Tetradecanoate (n-C14:0) + 1-tetradecanoyl-sn-glycerol 3-phosphate in the extracellular space. MNXR102990_e, no gene assigned.
- H2O + 1-tetradecanoyl-sn-glycerol 3-phosphate → H+ + Tetradecanoate (n-C14:0) + Glycerol 3-phosphate in the extracellular space. MNXR101142_e, no gene assigned.
- H2O + Phosphatidylglycerol (ditetradecanoyl, n-C14:0) → H+ + Tetradecanoate (n-C14:0) + 2-Acyl-sn-glycero-3-phosphoglycerol (n-C14:0) in the extracellular space. MNXR102982_e, no gene assigned.
- 2 Phosphatidylglycerol (dihexadecanoyl, n-C16:0) ⇌ Glycerol + Cardiolipin (tetrahexadecanoyl, n-C16:0) in the extracellular space. MNXR96784_e, encoded by Soil748|Soil748.peg.2797.
- H2O + Cardiolipin (tetrahexadecanoyl, n-C16:0) → H+ + 1,2-dihexadecanoyl-sn-glycerol 3-phosphate + Phosphatidylglycerol (dihexadecanoyl, n-C16:0) in the extracellular space. MNXR96777_e, no gene assigned.
- 1,2-dihexadecanoyl-sn-glycerol 3-phosphate + H2O → 1,2-Diacyl-sn-glycerol (dihexadecanoyl, n-C16:0) + Phosphate in the extracellular space. MNXR102350_e, no gene assigned.
- H2O + Phosphatidylglycerol (dihexadecanoyl, n-C16:0) → H+ + Hexadecanoate (n-C16:0) + 2-Acyl-sn-glycero-3-phosphoglycerol (n-C16:0) in the extracellular space. MNXR102984_e, no gene assigned.
- 2 Phosphatidylglycerol (dioctadecanoyl, n-C18:0) ⇌ Glycerol + Cardiolipin (tetraoctadecanoyl, n-C18:0) in the extracellular space. MNXR96787_e, encoded by Soil748|Soil748.peg.2797.
- H2O + Cardiolipin (tetraoctadecanoyl, n-C18:0) → H+ + 1,2-dioctadecanoyl-sn-glycerol 3-phosphate + Phosphatidylglycerol (dioctadecanoyl, n-C18:0) in the extracellular space. MNXR96779_e, no gene assigned.
- H2O + 1,2-dioctadecanoyl-sn-glycerol 3-phosphate → 1,2-Diacyl-sn-glycerol (dioctadecanoyl, n-C18:0) + Phosphate in the extracellular space. MNXR102354_e, no gene assigned.
- H2O + Phosphatidylglycerol (dioctadecanoyl, n-C18:0) → H+ + 2-Acyl-sn-glycero-3-phosphoglycerol (n-C18:0) + Octadecanoate (n-C18:0) in the extracellular space. MNXR102986_e, no gene assigned.
- H2O + Phosphatidylglycerophosphate (ditetradec-7-enoyl, n-C14:1) → Phosphatidylglycerol (ditetradec-7-enoyl, n-C14:1) + Phosphate in the extracellular space. MNXR102562_e, no gene assigned.
- H2O + Phosphatidylglycerol (ditetradec-7-enoyl, n-C14:1) → H+ + 2-Acyl-sn-glycero-3-phosphoglycerol (n-C14:1) + Tetradecenoate (n-C14:1) in the extracellular space. MNXR102983_e, no gene assigned.
- H2O + Phosphatidylglycerophosphate (dihexadecanoyl, n-C16:0) → Phosphatidylglycerol (dihexadecanoyl, n-C16:0) + Phosphate in the extracellular space. MNXR102563_e, no gene assigned.
- H2O + Phosphatidylglycerophosphate (dihexadec-9-enoyl, n-C16:1) → Phosphatidylglycerol (dihexadec-9-enoyl, n-C16:1) + Phosphate in the extracellular space. MNXR102565_e, no gene assigned.
- H2O + Phosphatidylglycerol (dihexadec-9-enoyl, n-C16:1) → H+ + 2-Acyl-sn-glycero-3-phosphoglycerol (n-C16:1) + Hexadecenoate (n-C16:1) in the extracellular space. MNXR102985_e, no gene assigned.
- H2O + Phosphatidylglycerophosphate (dioctadecanoyl, n-C18:0) → Phosphatidylglycerol (dioctadecanoyl, n-C18:0) + Phosphate in the extracellular space. MNXR102566_e, no gene assigned.
- H2O + Phosphatidylglycerophosphate (dioctadec-11-enoyl, n-C18:1) → Phosphatidylglycerol (dioctadec-11-enoyl, n-C18:1) + Phosphate in the extracellular space. MNXR102567_e, no gene assigned.
- Phosphatidylglycerol (dioctadec-11-enoyl, n-C18:1) + H2O → H+ + Octadecenoate (n-C18:1) + 2-Acyl-sn-glycero-3-phosphoglycerol (n-C18:1) in the extracellular space. MNXR102987_e, no gene assigned.
- Phosphatidylglycerol (dioctadec-11-enoyl, n-C18:1) + H2O → H+ + Octadecenoate (n-C18:1) + 1-Acyl-sn-glycero-3-phosphoglycerol (n-C18:1) in the extracellular space. MNXR103009_e, no gene assigned.
- H2O + 1-Acyl-sn-glycero-3-phosphoglycerol (n-C18:1) → H+ + Octadecenoate (n-C18:1) + Glycerophosphoglycerol in the extracellular space. MNXR101161_e, no gene assigned.
- H2O + Phosphatidylethanolamine (didodecanoyl, n-C12:0) → H+ + Dodecanoate (n-C12:0) + 2-Acyl-sn-glycero-3-phosphoethanolamine (n-C12:0) in the extracellular space. MNXR102974_e, no gene assigned.
- H2O + Phosphatidylethanolamine (ditetradecanoyl, n-C14:0) → H+ + Tetradecanoate (n-C14:0) + 2-Acyl-sn-glycero-3-phosphoethanolamine (n-C14:0) in the extracellular space. MNXR102975_e, no gene assigned.
- H2O + Phosphatidylethanolamine (ditetradec-7-enoyl, n-C14:1) → H+ + 2-Acyl-sn-glycero-3-phosphoethanolamine (n-C14:1) + Tetradecenoate (n-C14:1) in the extracellular space. MNXR102976_e, no gene assigned.
- H2O + Phosphatidylethanolamine (dihexadec-9enoyl, n-C16:1) → H+ + 2-Acyl-sn-glycero-3-phosphoethanolamine (n-C16:1) + Hexadecenoate (n-C16:1) in the extracellular space. MNXR102978_e, no gene assigned.
- H2O + Phosphatidylethanolamine (dioctadec-11-enoyl, n-C18:1) → H+ + Octadecenoate (n-C18:1) + 2-Acyl-sn-glycero-3-phosphoethanolamine (n-C18:1) in the extracellular space. MNXR102980_e, no gene assigned.
- D-Mannose 1-phosphate ⇌ D-Mannose 6-phosphate in the cytosol. MNXR138640_c, encoded by Soil748|Soil748.peg.1100 or Soil748|Soil748.peg.233 or Soil748|Soil748.peg.316.
- H2O + D-Mannose 6-phosphate → D-Mannose + Phosphate in the cytosol. MNXR138622_c, encoded by Soil748|Soil748.peg.3770.
- D-Mannose + ATP → H+ + ADP + D-Mannose 6-phosphate in the cytosol. MNXR138046_c, no gene assigned.
- Diphosphate + H2O → H+ + 2 Phosphate in the cytosol. MNXR100808_c, encoded by Soil748|Soil748.peg.1006 or Soil748|Soil748.peg.3556.
- Diphosphate + ATP → Inorganic triphosphate + ADP in the cytosol. MNXR103113_c, encoded by Soil748|Soil748.peg.1962 or Soil748|Soil748.peg.2281.
- ATP + Phosphate → Diphosphate + ADP in the cytosol. MNXR103114_c, encoded by Soil748|Soil748.peg.1962.
- H+ + Ubiquinone + Nicotinamide adenine dinucleotide phosphate - reduced → Ubiquinol + Nicotinamide adenine dinucleotide phosphate in the cytosol. MNXR103394_c, encoded by Soil748|Soil748.peg.2117.
- H+ + ATP + Sulfate → Diphosphate + Adenosine 5'-phosphosulfate in the cytosol. MNXR104240_c, encoded by Soil748|Soil748.peg.3095 or (Soil748|Soil748.peg.3136 and Soil748|Soil748.peg.3289).
- Adenosine 5'-phosphosulfate + ATP → H+ + 3'-Phosphoadenylyl sulfate + ADP in the cytosol. MNXR95159_c, encoded by Soil748|Soil748.peg.2294 or Soil748|Soil748.peg.3271 or (Soil748|Soil748.peg.3136 and Soil748|Soil748.peg.3289).
- H2O + 3'-Phosphoadenylyl sulfate ⇌ Adenosine 5'-phosphosulfate + Phosphate in the cytosol. MNXR96322_c, encoded by Soil748|Soil748.peg.3291.
- H2O + ATP + GTP + Sulfate → Diphosphate + Adenosine 5'-phosphosulfate + GDP + Phosphate in the cytosol. MNXR104241_c, encoded by Soil748|Soil748.peg.1053 or (Soil748|Soil748.peg.3136 and Soil748|Soil748.peg.3289).
- Ubiquinone-8 + Flavin adenine dinucleotide reduced → H+ + Ubiquinol-8 + Flavin adenine dinucleotide oxidized in the cytosol. MNXR104630_c, encoded by Soil748|Soil748.peg.210 or (Soil748|Soil748.peg.2307 and Soil748|Soil748.peg.209) or Soil748|Soil748.peg.2306 or Soil748|Soil748.peg.212 or Soil748|Soil748.peg.211.
- D-Gluconate → H2O + 2-Dehydro-3-deoxy-D-gluconate in the cytosol. MNXR139050_c, encoded by Soil748|Soil748.peg.452.
- ATP + 2-Dehydro-3-deoxy-D-gluconate → H+ + 2-Dehydro-3-deoxy-D-gluconate 6-phosphate + ADP in the cytosol. MNXR138209_c, encoded by Soil748|Soil748.peg.454.
- Nicotinamide adenine dinucleotide phosphate + Pretyrosine → CO2 + Nicotinamide adenine dinucleotide phosphate - reduced + L-Tyrosine in the cytosol. MNXR106659_c, encoded by Soil748|Soil748.peg.2982.
- 3 H2O + GTP → 3 H+ + Diphosphate + Formate + 2 5 Diamino 6 5 phosphoribosylamino 4 pyrimidineone in the cytosol. MNXR141834_c, encoded by Soil748|Soil748.peg.3251.
- H+ + H2O + 2 5 Diamino 6 5 phosphoribosylamino 4 pyrimidineone → Ammonium + 5-Amino-6-(5'-phosphoribosylamino)uracil in the cytosol. MNXR141996_c, encoded by Soil748|Soil748.peg.3254 and Soil748|Soil748.peg.3254.
- H2O + GTP → H+ + Formate + 7 8 Dihydroneopterin 3 triphosphate in the cytosol. MNXR100453_c, encoded by Soil748|Soil748.peg.1546 or Soil748|Soil748.peg.1012.
- 2 Hydrogen peroxide → 2 H2O + O2 in the cytosol. MNXR96455_c, encoded by Soil748|Soil748.peg.2329 or Soil748|Soil748.peg.972.
- 2 3 Dihydroxy 3 methylvalerate → H2O + (S)-3-Methyl-2-oxopentanoate in the cytosol. MNXR134508_c, encoded by Soil748|Soil748.peg.1405.
- H+ + ADP + deoxyribose 5 phosphate ⇌ Deoxyribose C5H10O4 + ATP in the cytosol. MNXR141961_c, encoded by Soil748|Soil748.peg.240 or Soil748|Soil748.peg.48.
- Deoxyribose C5H10O4 + ATP → H+ + 2-Deoxy-D-ribose 5-phosphate + ADP in the cytosol. MNXR126494_c, encoded by Soil748|Soil748.peg.3264.
- 2-Deoxy-D-ribose 5-phosphate → Glyceraldehyde 3-phosphate + Acetaldehyde in the cytosol. MNXR97787_c, encoded by Soil748|Soil748.peg.232 or Soil748|Soil748.peg.2399.
- Flavin adenine dinucleotide oxidized + trans 4 Hydroxy L proline ⇌ 3 Hydroxy L 1 pyrroline 5 carboxylate + Flavin adenine dinucleotide reduced in the cytosol. MNXR108080_c, encoded by Soil748|Soil748.peg.3561.
- 3 Hydroxy L 1 pyrroline 5 carboxylate + 2 H2O + Nicotinamide adenine dinucleotide ⇌ H+ + Nicotinamide adenine dinucleotide - reduced + erythro-4-hydroxy-L-glutamate in the cytosol. MNXR102616_c, encoded by Soil748|Soil748.peg.231 or Soil748|Soil748.peg.1763 or Soil748|Soil748.peg.1528 or Soil748|Soil748.peg.2828 or Soil748|Soil748.peg.59 or Soil748|Soil748.peg.377.
- 3 Hydroxy L 1 pyrroline 5 carboxylate + 2 H2O + Nicotinamide adenine dinucleotide phosphate ⇌ H+ + Nicotinamide adenine dinucleotide phosphate - reduced + erythro-4-hydroxy-L-glutamate in the cytosol. MNXR105368_c, encoded by Soil748|Soil748.peg.231 or Soil748|Soil748.peg.1763 or Soil748|Soil748.peg.1528 or Soil748|Soil748.peg.2828 or Soil748|Soil748.peg.59 or Soil748|Soil748.peg.377.
- Nicotinamide adenine dinucleotide + 2 trans 4 Hydroxy L proline ⇌ H+ + Nicotinamide adenine dinucleotide - reduced + 3 Hydroxy L 1 pyrroline 5 carboxylate in the cytosol. MNXR100698_c, encoded by Soil748|Soil748.peg.3562.
- Nicotinamide adenine dinucleotide phosphate + 2 trans 4 Hydroxy L proline ⇌ H+ + 3 Hydroxy L 1 pyrroline 5 carboxylate + Nicotinamide adenine dinucleotide phosphate - reduced in the cytosol. MNXR100699_c, encoded by Soil748|Soil748.peg.3562.
- Stachyose + H2O → D-Galactose + Raffinose C18H32O16 in the cytosol. MNXR100010_c, encoded by Soil748|Soil748.peg.203.
- H2O + Raffinose C18H32O16 → Sucrose + D-Galactose in the cytosol. MNXR103419_c, encoded by Soil748|Soil748.peg.203.
- Sucrose + H2O → D-Glucose + D-Fructose in the cytosol. MNXR138841_c, encoded by Soil748|Soil748.peg.1002 or Soil748|Soil748.peg.3399.
- ATP + D-Fructose → H+ + ADP + D-Fructose 6-phosphate in the cytosol. MNXR138514_c, encoded by Soil748|Soil748.peg.1105.
- Stachyose + H2O ⇌ Manninotriose + 2 D-Fructose in the cytosol. MNXR139210_c, encoded by Soil748|Soil748.peg.1002.
- 2 Sucrose + ATP ⇌ H+ + ADP + 2 Sucrose 6-phosphate in the cytosol. MNXR140540_c, encoded by Soil748|Soil748.peg.203.
- H2O + Sucrose 6-phosphate → D-Glucose 6-phosphate + D-Fructose in the cytosol. MNXR138350_c, encoded by Soil748|Soil748.peg.1002.
- H2O + 2 Sucrose 6-phosphate → beta-D-fructofuranose + Beta D glucose 6 phosphate C6H11O9P in the cytosol. MNXR139974_c, encoded by Soil748|Soil748.peg.1002.
- 2 Sucrose + H2O → beta-D-fructofuranose + D-glucopyranose in the cytosol. MNXR139979_c, encoded by Soil748|Soil748.peg.2893 or Soil748|Soil748.peg.2652 or Soil748|Soil748.peg.1002.
- H2O + Raffinose C18H32O16 → Melibiose + D-Fructose in the cytosol. MNXR138738_c, encoded by Soil748|Soil748.peg.1002.
- H2O + Raffinose C18H32O16 → Melibiose + D-Fructose in the cytosol. MNXR139103_c, encoded by Soil748|Soil748.peg.3647 or Soil748|Soil748.peg.1002.
- Ubiquinone-8 + (S)-Dihydroorotate → Ubiquinol-8 + Orotate in the cytosol. MNXR97418_c, encoded by Soil748|Soil748.peg.3730 and Soil748|Soil748.peg.3729.
- H2O + GTP → Formamidopyrimidine nucleoside triphosphate in the cytosol. MNXR138935_c, encoded by Soil748|Soil748.peg.1546 or Soil748|Soil748.peg.1012.
- H+ + ALCTT + Nicotinamide adenine dinucleotide phosphate - reduced ⇌ Nicotinamide adenine dinucleotide phosphate + 2 3 Dihydroxy isovalerate in the cytosol. MNXR107913_c, encoded by Soil748|Soil748.peg.1408.
- 2 3 Dihydroxy isovalerate → H2O + 3-Methyl-2-oxobutanoate in the cytosol. MNXR106867_c, encoded by Soil748|Soil748.peg.1405.
- Pretyrosine + Nicotinamide adenine dinucleotide → Nicotinamide adenine dinucleotide - reduced + CO2 + L-Tyrosine in the cytosol. MNXR106658_c, encoded by Soil748|Soil748.peg.2982.
- H2O → Glycogen + D-glucopyranose in the cytosol. MNXR139975_c, encoded by Soil748|Soil748.peg.1696.
- H+ + phenol + O2 + Nicotinamide adenine dinucleotide phosphate - reduced → Catechol + H2O + Nicotinamide adenine dinucleotide phosphate in the cytosol. MNXR106703_c, encoded by Soil748|Soil748.peg.1751 or Soil748|Soil748.peg.1755.
- a [2-oxoglutarate dehydrogenase E2 protein] N6-dihydrolipoyl-L-lysine + Nicotinamide adenine dinucleotide → H+ + Nicotinamide adenine dinucleotide - reduced + a [2-oxoglutarate dehydrogenase E2 protein] N6-lipoyl-L-lysine in the cytosol. MNXR122011_c, encoded by Soil748|Soil748.peg.1823.
- an [apo BCAA dehydrogenase E2 protein] N6-dihydrolipoyl-L-lysine + Nicotinamide adenine dinucleotide ⇌ H+ + Nicotinamide adenine dinucleotide - reduced + an [apo BCAA dehydrogenase E2 protein] N6-lipoyl-L-lysine in the cytosol. MNXR122012_c, encoded by Soil748|Soil748.peg.1823.
- O2 + (S)-2-hydroxyglutarate → 2-Oxoglutarate + Hydrogen peroxide in the cytosol. MNXR123252_c, encoded by Soil748|Soil748.peg.1809 or Soil748|Soil748.peg.1101.
- HMG CoA → Acetoacetate + Acetyl-CoA in the cytosol. MNXR106950_c, encoded by Soil748|Soil748.peg.3435.
- H+ + Nicotinamide adenine dinucleotide phosphate - reduced + 2,5-didehydro-D-gluconate → 2-keto-L-gulonate + Nicotinamide adenine dinucleotide phosphate in the cytosol. MNXR112370_c, encoded by Soil748|Soil748.peg.3019.
- ATP + 2 GDP → Guanosine 3',5'-bis(diphosphate) + AMP in the cytosol. MNXR100088_c, encoded by Soil748|Soil748.peg.2968.
- Guanosine 3',5'-bis(diphosphate) + H2O → Diphosphate + GDP in the cytosol. MNXR103109_c, encoded by Soil748|Soil748.peg.3268.
- 4 H+ + 4 Fe2+ + O2 → 4 Fe3+ + 2 H2O in the cytosol. MNXR99561_c, encoded by Soil748|Soil748.peg.3391.
- H+ + (2S)-Methylsuccinyl-CoA + an oxidized electron-transfer flavoprotein → 2-methylfumaryl-CoA + a reduced electron-transfer flavoprotein in the cytosol. MNXR122568_c, encoded by Soil748|Soil748.peg.1182.
- H+ + Nicotinamide adenine dinucleotide phosphate - reduced + 3-oxo-behenoyl-ACPs → Nicotinamide adenine dinucleotide phosphate + R-3-hydroxybehenoyl-ACPs in the cytosol. MNXR123487_c, encoded by Soil748|Soil748.peg.3126.
- H+ + GTP + alpha-D-mannose 1-phosphate → Diphosphate + 2 GDP-D-mannose in the cytosol. MNXR101375_c, encoded by Soil748|Soil748.peg.214 or Soil748|Soil748.peg.2301.
- Nicotinamide adenine dinucleotide + (R,S)-2,3-butanediol ⇌ H+ + Nicotinamide adenine dinucleotide - reduced + R Acetoin C4H8O2 in the cytosol. MNXR113841_c, encoded by Soil748|Soil748.peg.2813.
- R Acetoin C4H8O2 + Nicotinamide adenine dinucleotide → H+ + Nicotinamide adenine dinucleotide - reduced + Diacetyl in the cytosol. MNXR95419_c, encoded by Soil748|Soil748.peg.4.
- H+ + Nicotinamide adenine dinucleotide - reduced + Diacetyl → (S)-acetoin + Nicotinamide adenine dinucleotide in the cytosol. MNXR112524_c, encoded by Soil748|Soil748.peg.2813.
- Nicotinamide adenine dinucleotide + (R,S)-2,3-butanediol ⇌ H+ + Nicotinamide adenine dinucleotide - reduced + (S)-acetoin in the cytosol. MNXR113840_c, encoded by Soil748|Soil748.peg.2085 or Soil748|Soil748.peg.3094 or Soil748|Soil748.peg.3017.
- Nicotinamide adenine dinucleotide phosphate + R Acetoin C4H8O2 → H+ + Diacetyl + Nicotinamide adenine dinucleotide phosphate - reduced in the cytosol. MNXR95421_c, encoded by Soil748|Soil748.peg.4.
- all-trans-retinol + Nicotinamide adenine dinucleotide phosphate ⇌ H+ + all-trans-retinal + Nicotinamide adenine dinucleotide phosphate - reduced in the cytosol. MNXR103440_c, encoded by Soil748|Soil748.peg.1342 or Soil748|Soil748.peg.2066 or Soil748|Soil748.peg.2270.
- all-trans-retinol + Nicotinamide adenine dinucleotide ⇌ H+ + Nicotinamide adenine dinucleotide - reduced + all-trans-retinal in the cytosol. MNXR103439_c, encoded by Soil748|Soil748.peg.525 or Soil748|Soil748.peg.1594 or Soil748|Soil748.peg.1739.
- 2 Ubiquinol + O2 → 2 Ubiquinone + 2 H2O in the cytosol. MNXR123242_c, encoded by Soil748|Soil748.peg.662 or Soil748|Soil748.peg.663.
- Ubiquinol + Hydrogen peroxide → Ubiquinone + 2 H2O in the cytosol. RXN-19778_c, encoded by Soil748|Soil748.peg.662 or Soil748|Soil748.peg.663.
- propan-2-ol + Nicotinamide adenine dinucleotide ⇌ H+ + Nicotinamide adenine dinucleotide - reduced + acetone in the cytosol. MNXR114023_c, encoded by Soil748|Soil748.peg.1594 or Soil748|Soil748.peg.2192 or Soil748|Soil748.peg.3094.
- propan-2-ol + Nicotinamide adenine dinucleotide phosphate ⇌ H+ + acetone + Nicotinamide adenine dinucleotide phosphate - reduced in the cytosol. MNXR95712_c, encoded by Soil748|Soil748.peg.3094.
- Carbon monoxide + H2O + ETR-Quinones → CO2 + ETR-Quinols in the cytosol. MNXR120864_c, encoded by Soil748|Soil748.peg.3688.
- alpha-D-mannose 1-phosphate ⇌ CPD-15979 in the cytosol. MNXR101729_c, encoded by Soil748|Soil748.peg.316.
- H2O + D-sorbitol 6-phosphate → D-Sorbitol + Phosphate in the cytosol. MNXR107787_c, encoded by Soil748|Soil748.peg.2107.
- D-Sorbitol + Nicotinamide adenine dinucleotide → H+ + Nicotinamide adenine dinucleotide - reduced + D-Fructose in the cytosol. MNXR138822_c, encoded by Soil748|Soil748.peg.2085.
- O2 + D-Sorbitol → Hydrogen peroxide + alpha-D-glucopyranose in the cytosol. R11620_c, encoded by Soil748|Soil748.peg.3669.
- (S)-Dihydroorotate + Nicotinamide adenine dinucleotide → H+ + Nicotinamide adenine dinucleotide - reduced + Orotate in the cytosol. MNXR97424_c, encoded by Soil748|Soil748.peg.3729 or Soil748|Soil748.peg.3730.
- H2O + Nicotinamide adenine dinucleotide phosphate + 2,5-dioxopentanoate → 2 H+ + 2-Oxoglutarate + Nicotinamide adenine dinucleotide phosphate - reduced in the cytosol. MNXR106443_c, encoded by Soil748|Soil748.peg.1521 or Soil748|Soil748.peg.231 or Soil748|Soil748.peg.1763 or Soil748|Soil748.peg.1528 or Soil748|Soil748.peg.2828 or Soil748|Soil748.peg.59 or Soil748|Soil748.peg.727.
- ATP + GTP → AMP + Guanosine 3'-diphosphate 5'-triphosphate in the cytosol. MNXR100457_c, encoded by Soil748|Soil748.peg.2968.
- Guanosine 3'-diphosphate 5'-triphosphate + H2O → H+ + Guanosine 3',5'-bis(diphosphate) + Phosphate in the cytosol. MNXR100099_c, encoded by Soil748|Soil748.peg.3259.
- Guanosine 3'-diphosphate 5'-triphosphate + H2O → H+ + Diphosphate + GTP in the cytosol. MNXR100094_c, encoded by Soil748|Soil748.peg.2968.
- H+ + Pretyrosine → CO2 + H2O + L-Phenylalanine in the cytosol. MNXR95958_c, encoded by Soil748|Soil748.peg.638.
- O2 + Tetrahydrobiopterin + L-Phenylalanine → 6,7-Dihydrobiopterin + H2O + L-Tyrosine in the cytosol. MNXR138702_c, no gene assigned.
- H+ + Nicotinamide adenine dinucleotide - reduced + 6,7-Dihydrobiopterin → Tetrahydrobiopterin + Nicotinamide adenine dinucleotide in the cytosol. MNXR138238_c, no gene assigned.
- H2O + Nicotinamide adenine dinucleotide + L-Phenylalanine → H+ + Nicotinamide adenine dinucleotide - reduced + 2 Ammonium + 3-phenyl-2-oxopropanoate in the cytosol. MNXR126077_c, encoded by Soil748|Soil748.peg.2209.
- Sedoheptulose 1 7 bisphosphate + H2O → 2 Sedoheptulose 7-phosphate + Phosphate in the cytosol. MNXR104279_c, encoded by Soil748|Soil748.peg.1106.
- H2O + betaine aldehyde + Nicotinamide adenine dinucleotide ⇌ 2 H+ + Nicotinamide adenine dinucleotide - reduced + Glycine betaine in the cytosol. MNXR96237_c, encoded by Soil748|Soil748.peg.1521 or Soil748|Soil748.peg.231 or Soil748|Soil748.peg.1763.
- H2O + betaine aldehyde + Nicotinamide adenine dinucleotide phosphate ⇌ 2 H+ + Glycine betaine + Nicotinamide adenine dinucleotide phosphate - reduced in the cytosol. MNXR96238_c, encoded by Soil748|Soil748.peg.1521 or Soil748|Soil748.peg.231 or Soil748|Soil748.peg.1763.
- H+ + Nicotinamide adenine dinucleotide - reduced + biphenyl + O2 → Nicotinamide adenine dinucleotide + cis-3-phenylcyclohexa-3,5-diene-1,2-diol in the cytosol. MNXR139904_c, encoded by Soil748|Soil748.peg.2576.
- H+ + biphenyl + O2 + Nicotinamide adenine dinucleotide phosphate - reduced ⇌ Nicotinamide adenine dinucleotide phosphate + cis-3-phenylcyclohexa-3,5-diene-1,2-diol in the cytosol. MNXR109437_c, encoded by Soil748|Soil748.peg.2576.
- D-arabinitol + Nicotinamide adenine dinucleotide → H+ + Nicotinamide adenine dinucleotide - reduced + D Lyxulose in the cytosol. MNXR95188_c, encoded by Soil748|Soil748.peg.2086.
- D-arabinitol + Nicotinamide adenine dinucleotide phosphate ⇌ H+ + D Lyxulose + Nicotinamide adenine dinucleotide phosphate - reduced in the cytosol. MNXR110843_c, encoded by Soil748|Soil748.peg.2085 or Soil748|Soil748.peg.3017.
- H+ + Nicotinamide adenine dinucleotide - reduced + salicylate + O2 → H2O + Nicotinamide adenine dinucleotide + gentisate in the cytosol. MNXR111302_c, encoded by Soil748|Soil748.peg.1755.
- H+ + salicylate + O2 + Nicotinamide adenine dinucleotide phosphate - reduced ⇌ H2O + Nicotinamide adenine dinucleotide phosphate + gentisate in the cytosol. MNXR111303_c, encoded by Soil748|Soil748.peg.1755.
- GDP-alpha-D-rhamnose + Nicotinamide adenine dinucleotide ⇌ H+ + Nicotinamide adenine dinucleotide - reduced + GDP 4 dehydro D rhamnose in the cytosol. MNXR108145_c, encoded by Soil748|Soil748.peg.328.
- GDP-alpha-D-rhamnose + Nicotinamide adenine dinucleotide phosphate ⇌ H+ + GDP 4 dehydro D rhamnose + Nicotinamide adenine dinucleotide phosphate - reduced in the cytosol. MNXR108147_c, encoded by Soil748|Soil748.peg.328.
- Decanoyl ACP + Nicotinamide adenine dinucleotide ⇌ H+ + Nicotinamide adenine dinucleotide - reduced + 2E Decenoyl acp in the cytosol. MNXR109252_c, encoded by Soil748|Soil748.peg.3125.
- Decanoyl ACP + Nicotinamide adenine dinucleotide phosphate ⇌ H+ + 2E Decenoyl acp + Nicotinamide adenine dinucleotide phosphate - reduced in the cytosol. MNXR109253_c, encoded by Soil748|Soil748.peg.2663 or Soil748|Soil748.peg.2921 or Soil748|Soil748.peg.3125.
- Myristoyl ACP + Nicotinamide adenine dinucleotide ⇌ H+ + Nicotinamide adenine dinucleotide - reduced + 2E Tetradecenoyl acp in the cytosol. MNXR109255_c, encoded by Soil748|Soil748.peg.3125.
- Nicotinamide adenine dinucleotide phosphate + Myristoyl ACP ⇌ H+ + 2E Tetradecenoyl acp + Nicotinamide adenine dinucleotide phosphate - reduced in the cytosol. MNXR109256_c, encoded by Soil748|Soil748.peg.2663 or Soil748|Soil748.peg.2921 or Soil748|Soil748.peg.3125.
- H+ + Nicotinamide adenine dinucleotide - reduced + O2 + 4-Chlorobiphenyl ⇌ cis-2,3-Dihydro-2,3-dihydroxy-4'-chlorobiphenyl + Nicotinamide adenine dinucleotide in the cytosol. MNXR109434_c, encoded by Soil748|Soil748.peg.2576.
- H+ + O2 + Nicotinamide adenine dinucleotide phosphate - reduced + 4-Chlorobiphenyl ⇌ Nicotinamide adenine dinucleotide phosphate + cis-2,3-Dihydro-2,3-dihydroxy-4'-chlorobiphenyl in the cytosol. MNXR109435_c, encoded by Soil748|Soil748.peg.2576.
- 2 H+ + 2,4,6-trinitrotoluene + 2 Nicotinamide adenine dinucleotide phosphate - reduced ⇌ 4-hydroxylamino-2,6-dinitrotoluene + H2O + 2 Nicotinamide adenine dinucleotide phosphate in the cytosol. MNXR139578_c, encoded by Soil748|Soil748.peg.2050.
- 2 H+ + 2 Nicotinamide adenine dinucleotide - reduced + 2,4,6-trinitrotoluene ⇌ 4-hydroxylamino-2,6-dinitrotoluene + H2O + 2 Nicotinamide adenine dinucleotide in the cytosol. MNXR139579_c, encoded by Soil748|Soil748.peg.2050.
- H+ + Nicotinamide adenine dinucleotide - reduced + trichloroethene + H2O + O2 → 6 Chloride + Glyoxylate + Nicotinamide adenine dinucleotide in the cytosol. MNXR112588_c, encoded by Soil748|Soil748.peg.2576.
- ATP + molybdopterin ⇌ Diphosphate + 2 Adenylated molybdopterin in the cytosol. MNXR101730_c, encoded by Soil748|Soil748.peg.3370.
- dihomocitrate ⇌ (-)threo-iso(homo)2citrate in the cytosol. MNXR113736_c, encoded by Soil748|Soil748.peg.1433.
- H2O + cis-(Homo)2-aconitate ⇌ (-)threo-iso(homo)2citrate in the cytosol. MNXR96661_c, encoded by Soil748|Soil748.peg.1433.
- dihomocitrate ⇌ H2O + cis-(Homo)2-aconitate in the cytosol. MNXR104018_c, encoded by Soil748|Soil748.peg.1433.
- trihomocitrate ⇌ (-)threo-iso(homo)3citrate in the cytosol. MNXR113737_c, encoded by Soil748|Soil748.peg.1433.
- H2O + cis-(Homo)3-aconitate ⇌ (-)threo-iso(homo)3citrate in the cytosol. MNXR113738_c, encoded by Soil748|Soil748.peg.1433.
- trihomocitrate ⇌ H2O + cis-(Homo)3-aconitate in the cytosol. MNXR104019_c, encoded by Soil748|Soil748.peg.1433.
- (8S)-3',8-Cyclo-7,8-dihydroguanosine 5'-triphosphate + H2O ⇌ Diphosphate + cyclic pyranopterin monophosphate hydrate in the cytosol. MNXR121181_c, encoded by Soil748|Soil748.peg.3369 or Soil748|Soil748.peg.3129.
- 4-Hydroxy-L-threonine + ATP → H+ + ADP + O-Phospho-4-hydroxy-L-threonine in the cytosol. MNXR95023_c, no gene assigned.
- H2O + O-Phospho-4-hydroxy-L-threonine → 4-Hydroxy-L-threonine + Phosphate in the cytosol. MNXR95024_c, encoded by Soil748|Soil748.peg.1330.
- O2 + Pyridoxine 5'-phosphate → Pyridoxal 5'-phosphate + Hydrogen peroxide in the cytosol. MNXR102438_c, encoded by Soil748|Soil748.peg.3413.
- H2O + Pyridoxine 5'-phosphate → Pyridoxine + Phosphate in the cytosol. MNXR102440_c, encoded by Soil748|Soil748.peg.1581 or Soil748|Soil748.peg.1891 or Soil748|Soil748.peg.647.
- ATP + Pyridoxine → H+ + Pyridoxine 5'-phosphate + ADP in the cytosol. MNXR103362_c, encoded by Soil748|Soil748.peg.1581.
- O2 + Pyridoxine → Hydrogen peroxide + Pyridoxal in the cytosol. MNXR103363_c, encoded by Soil748|Soil748.peg.3413.
- 2 H+ + Nicotinamide adenine dinucleotide - reduced + But 2 enoyl acyl carrier protein → Butyryl ACP + Nicotinamide adenine dinucleotide in the cytosol. MNXR108883_c, encoded by Soil748|Soil748.peg.3125.
- Butyryl ACP + Nicotinamide adenine dinucleotide phosphate ⇌ H+ + But 2 enoyl acyl carrier protein + Nicotinamide adenine dinucleotide phosphate - reduced in the cytosol. MNXR108884_c, encoded by Soil748|Soil748.peg.2663 or Soil748|Soil748.peg.2921 or Soil748|Soil748.peg.3125.
- H+ + Nicotinamide adenine dinucleotide - reduced + 2E Hexenoyl acp → Hexanoyl ACP + Nicotinamide adenine dinucleotide in the cytosol. MNXR109246_c, encoded by Soil748|Soil748.peg.3125.
- Hexanoyl ACP + Nicotinamide adenine dinucleotide phosphate ⇌ H+ + 2E Hexenoyl acp + Nicotinamide adenine dinucleotide phosphate - reduced in the cytosol. MNXR109247_c, encoded by Soil748|Soil748.peg.2663 or Soil748|Soil748.peg.2921 or Soil748|Soil748.peg.3125.
- ATP + a [protein]-L-histidine → H+ + ADP + a [protein]-N-phospho-L-histidine in the cytosol. MNXR115210_c, encoded by Soil748|Soil748.peg.1415 or Soil748|Soil748.peg.1878 or Soil748|Soil748.peg.1555.
- H2O + a [protein]-N-phospho-L-histidine → a [protein]-L-histidine + Phosphate in the cytosol. MNXR120680_c, encoded by Soil748|Soil748.peg.1404.
- H+ + a 2,3,4-saturated fatty acyl CoA + an oxidized electron-transfer flavoprotein → a trans-2-enoyl-CoA + a reduced electron-transfer flavoprotein in the cytosol. MNXR115669_c, encoded by Soil748|Soil748.peg.1965 or Soil748|Soil748.peg.1182.
- a trans-2-enoyl-CoA + H2O → a 2,3,4-saturated (3S)-3-hydroxyacyl-CoA in the cytosol. MNXR107667_c, encoded by Soil748|Soil748.peg.1230.
- a 2,3,4-saturated (3S)-3-hydroxyacyl-CoA + Nicotinamide adenine dinucleotide ⇌ H+ + Nicotinamide adenine dinucleotide - reduced + a 2,3,4-saturated 3-oxoacyl-CoA in the cytosol. MNXR100551_c, encoded by Soil748|Soil748.peg.1947.
- Coenzyme A + a 2,3,4-saturated 3-oxoacyl-CoA → Acetyl-CoA + a 2,3,4-saturated fatty acyl CoA in the cytosol. MNXR115993_c, encoded by Soil748|Soil748.peg.1948.
- O2 + a 2,3,4-saturated fatty acyl CoA → a trans-2-enoyl-CoA + Hydrogen peroxide in the cytosol. MNXR116657_c, encoded by Soil748|Soil748.peg.2886 or Soil748|Soil748.peg.2937 or Soil748|Soil748.peg.3691.
- ADP + a pyruvate,water dikinase ⇌ H+ + AMP + [a pyruvate, water dikinase]-phosphate in the cytosol. MNXR118284_c, encoded by Soil748|Soil748.peg.1128.
- H+ + Phosphate + [a pyruvate, water dikinase]-phosphate ⇌ Diphosphate + a pyruvate,water dikinase in the cytosol. MNXR118285_c, encoded by Soil748|Soil748.peg.1128.
- Phosphate + a [glutamine synthetase]-O4-(5'-adenylyl)-L-tyrosine → ADP + a [glutamine-synthetase]-L-tyrosine in the cytosol. MNXR108196_c, encoded by Soil748|Soil748.peg.2339.
- ATP + a [glutamine-synthetase]-L-tyrosine → Diphosphate + a [glutamine synthetase]-O4-(5'-adenylyl)-L-tyrosine in the cytosol. MNXR108195_c, encoded by Soil748|Soil748.peg.2339.
- H2O + Pupylated protein → Pup-C-terminal-L-glutamate + 2 a [protein]-L-lysine in the cytosol. MNXR120311_c, encoded by Soil748|Soil748.peg.3068.
- Pup-C-terminal-L-glutamate + 2 a [protein]-L-lysine + ATP → H+ + ADP + Phosphate + Pupylated protein in the cytosol. MNXR120310_c, encoded by Soil748|Soil748.peg.3060.